One subsystem of Result_T_maritima_iTZ479 (ankueken/SCC), a genome-scale metabolic model of Thermotoga maritima MSB8: 11 reactions and 7 genes.

1. galactokinase
   ATP + D-Galactose => ADP + alpha-D-Galactose 1-phosphate + H+  (cytosol)
   Genes: TM_1190

2. galactose-1-phosphate uridylyltransferase, EC 2.7.7.10, 2.7.7.64
   alpha-D-Galactose 1-phosphate + H+ + UTP => Diphosphate + UDPgalactose  (cytosol)
   Genes: TM_1191 or TM_0896 or TM_1191 or TM_0896

3. galactose-1-phosphate uridylyltransferase, EC 2.7.7.10, 2.7.7.64
   Diphosphate + UDPgalactose => alpha-D-Galactose 1-phosphate + H+ + UTP  (cytosol)
   Genes: TM_1191 or TM_0896 or TM_1191 or TM_0896

4. UTP-glucose-1-phosphate uridylyltransferase
   D-Glucose 1-phosphate + H+ + UTP => Diphosphate + UDPglucose  (cytosol)
   Genes: TM_0862

5. UTP-glucose-1-phosphate uridylyltransferase
   Diphosphate + UDPglucose => D-Glucose 1-phosphate + H+ + UTP  (cytosol)
   Genes: TM_0862

6. UDPglucose 4-epimerase, EC 5.1.3.2
   UDPglucose => UDPgalactose  (cytosol)
   Genes: TM_0509

7. UDPglucose 4-epimerase, EC 5.1.3.2
   UDPgalactose => UDPglucose  (cytosol)
   Genes: TM_0509

8. UDPglucose 6-dehydrogenase, EC 1.1.1.22
   H2O + 2 NAD+ + UDPglucose => 3 H+ + 2 NADH + UDP-D-glucuronate  (cytosol)
   Genes: TM_0583

9. glucuronosyltransferase (tryptophanyl)
   L-Tryptophan + UDP-D-glucuronate => tryptophanyl-beta-D-glucuronide + UDP  (cytosol)

10. beta-glucuronidase (tryptophanyl)
   H2O + tryptophanyl-beta-D-glucuronide => D-Glucuronate + H+ + L-Tryptophan  (cytosol)
   Genes: TM_1062

11. glucuronosyltransferase (tryptophanyl)
   tryptophanyl-beta-D-glucuronide + UDP => L-Tryptophan + UDP-D-glucuronate  (cytosol)

Genes: TM_1190, TM_1191, TM_0896, TM_0862, TM_1062, TM_0509, TM_0583

Subsystem: Galactose metabolism